Pathway: One carbon pool by folate - Novosphingobium sp. P6W
KEGG pathway nov00670
Organism: Novosphingobium sp. P6W (Prokaryotes > Bacteria > Alphaproteobacteria > Novosphingobium)
Derived from the reference map by orthology, which does not show that the pathway is active here.
Only part of this genome's gene assignments is listed here.
Class: Metabolism > Metabolism of cofactors and vitamins

## C1-unit interconversion, prokaryotes (module M00140, partly present)
1. Tetrahydrofolate <=> 5,10-Methylenetetrahydrofolate. 5,10-Methylenetetrahydrofolate + Glycine + H2O <=> Tetrahydrofolate + L-Serine (R00945, EC 2.1.2.1). Catalysed by glycine hydroxymethyltransferase: glyA (TQ38_010075).
2. 5,10-Methylenetetrahydrofolate <=> 5,10-Methenyltetrahydrofolate. 5,10-Methylenetetrahydrofolate + NADP+ <=> 5,10-Methenyltetrahydrofolate + NADPH (R01220, EC 1.5.1.5). Catalysed by methylenetetrahydrofolate dehydrogenase (NADP+) / methenyltetrahydrofolate cyclohydrolase: TQ38_003870, TQ38_019685.
3. 5,10-Methenyltetrahydrofolate <=> 10-Formyltetrahydrofolate. 5,10-Methenyltetrahydrofolate + H2O <=> 10-Formyltetrahydrofolate + H+ (R01655, EC 3.5.4.9). Catalysed by methylenetetrahydrofolate dehydrogenase (NADP+) / methenyltetrahydrofolate cyclohydrolase: TQ38_003870, TQ38_019685.
4. 10-Formyltetrahydrofolate <=> Tetrahydrofolate. Reaction R00943.

## Methionine degradation (module M00035, partly present)
1. L-Methionine => S-Adenosyl-L-methionine. Orthophosphate + Diphosphate + S-Adenosyl-L-methionine <=> ATP + L-Methionine + H2O (R00177, EC 2.5.1.6). Catalysed by S-adenosylmethionine synthetase: TQ38_001880.
2. S-Adenosyl-L-methionine => S-Adenosyl-L-homocysteine. S-Adenosyl-L-methionine + DNA cytosine <=> S-Adenosyl-L-homocysteine + 5-Methylcytosine in DNA (R04858, EC 2.1.1.37). Catalysed by DNA (cytosine-5)-methyltransferase 1: TQ38_004710, TQ38_004725.
3. S-Adenosyl-L-homocysteine => L-Homocysteine. S-Adenosyl-L-homocysteine + H2O <=> Adenosine + L-Homocysteine (R00192, EC 3.13.2.1). Catalysed by adenosylhomocysteinase: TQ38_007435.
4. L-Serine + L-Homocysteine => L-Cystathionine. Reaction R01290.

## Further reactions
* 5-Methyltetrahydrofolate <=> Tetrahydrofolate. 5-Methyltetrahydrofolate + L-Homocysteine <=> Tetrahydrofolate + L-Methionine (R00946, EC 2.1.1.13). Catalysed by 5-methyltetrahydrofolate--homocysteine methyltransferase: TQ38_015690, metH (TQ38_015700).
* Tetrahydrofolate <=> 5,10-Methylenetetrahydrofolate. [Protein]-S8-aminomethyldihydrolipoyllysine + Tetrahydrofolate <=> Dihydrolipoylprotein + 5,10-Methylenetetrahydrofolate + Ammonia (R04125, EC 2.1.2.10). Catalysed by glycine cleavage system T protein (aminomethyltransferase): TQ38_010255.
* 5,10-Methylenetetrahydrofolate <=> Dihydrofolate. dUMP + 5,10-Methylenetetrahydrofolate <=> Dihydrofolate + dTMP (R02101, EC 2.1.1.45). Catalysed by thymidylate synthase: thyA (TQ38_007630).
* Dihydrofolate <=> Tetrahydrofolate. Tetrahydrofolate + NAD+ <=> Dihydrofolate + NADH + H+ (R00936, EC 1.5.1.3). Catalysed by dihydrofolate reductase: TQ38_000830.
* Dihydrofolate <=> Tetrahydrofolate. Tetrahydrofolate + NADP+ <=> Dihydrofolate + NADPH + H+ (R00939, EC 1.5.1.3). Catalysed by dihydrofolate reductase: TQ38_000830.
* 5,10-Methylenetetrahydrofolate => 5-Methyltetrahydrofolate. 5-Methyltetrahydrofolate + NAD+ <=> 5,10-Methylenetetrahydrofolate + NADH + H+ (R07168, EC 1.5.1.54). Catalysed by methylenetetrahydrofolate reductase (NADH): metF (TQ38_015685).
* 5,10-Methenyltetrahydrofolate => Folinic acid. Folinic acid <=> 5,10-Methenyltetrahydrofolate + H2O (R02300, EC 2.1.2.10). Catalysed by glycine cleavage system T protein (aminomethyltransferase): TQ38_010255.
* Folinic acid => 5,10-Methenyltetrahydrofolate. ATP + Folinic acid + H+ <=> ADP + Orthophosphate + 5,10-Methenyltetrahydrofolate (R02301, EC 6.3.3.2). Catalysed by 5-formyltetrahydrofolate cyclo-ligase: TQ38_007670.
* 5,10-Methenyltetrahydrofolate => Tetrahydrofolate. 5'-Phosphoribosylglycinamide + 5,10-Methenyltetrahydrofolate + H2O <=> 5'-Phosphoribosyl-N-formylglycinamide + Tetrahydrofolate (R04326, EC 2.1.2.2). Catalysed by phosphoribosylglycinamide formyltransferase 1: TQ38_007280.
* 10-Formyltetrahydrofolate => Tetrahydrofolate. 10-Formyltetrahydrofolate + H2O <=> Formate + Tetrahydrofolate (R00944, EC 3.5.1.10). Catalysed by formyltetrahydrofolate deformylase: purU (TQ38_002860), purU (TQ38_019690).
* 10-Formyltetrahydrofolate <=> Tetrahydrofolate. 10-Formyltetrahydrofolate + 5'-Phosphoribosylglycinamide <=> Tetrahydrofolate + 5'-Phosphoribosyl-N-formylglycinamide (R04325, EC 2.1.2.2). Catalysed by phosphoribosylglycinamide formyltransferase 1: TQ38_007280.
* 10-Formyltetrahydrofolate <=> Tetrahydrofolate. 10-Formyltetrahydrofolate + 1-(5'-Phosphoribosyl)-5-amino-4-imidazolecarboxamide <=> Tetrahydrofolate + 1-(5'-Phosphoribosyl)-5-formamido-4-imidazolecarboxamide (R04560, EC 2.1.2.3). Catalysed by phosphoribosylaminoimidazolecarboxamide formyltransferase / IMP cyclohydrolase: purH (TQ38_016460).
* Folate => Tetrahydrofolate. Tetrahydrofolate + 2 NAD+ <=> Folate + 2 NADH + 2 H+ (R00937, EC 1.5.1.3). Catalysed by dihydrofolate reductase: TQ38_000830.
* Folate => Tetrahydrofolate. Tetrahydrofolate + 2 NADP+ <=> Folate + 2 NADPH + 2 H+ (R00940, EC 1.5.1.3). Catalysed by dihydrofolate reductase: TQ38_000830.
* Folate <=> Dihydrofolate. Dihydrofolate + NAD+ <=> Folate + NADH + H+ (R02235, EC 1.5.1.3). Catalysed by dihydrofolate reductase: TQ38_000830.
* Folate <=> Dihydrofolate. Dihydrofolate + NADP+ <=> Folate + NADPH + H+ (R02236, EC 1.5.1.3). Catalysed by dihydrofolate reductase: TQ38_000830.

## Other genes on the map
* TQ38_010245: aminomethyl-transferring glycine dehydrogenase subunit GcvPA [K00282; EC 1.4.4.2]
* TQ38_010240: glycine dehydrogenase (aminomethyl-transferring) [K00283; EC 1.4.4.2]
* lpdA (TQ38_009595): dihydrolipoyl dehydrogenase [K00382; EC 1.8.1.4]
* lpdA (TQ38_013365): dihydrolipoyl dehydrogenase [K00382; EC 1.8.1.4]
* lpdA (TQ38_019905): dihydrolipoyl dehydrogenase [K00382; EC 1.8.1.4]
* lpdA (TQ38_019950): dihydrolipoyl dehydrogenase [K00382; EC 1.8.1.4]
* gcvH (TQ38_010250): glycine cleavage system protein GcvH [K02437]

## Modules complete in this genome
* Glycine cleavage system (M00621)
